AGORA2 Staphylococcus aureus M0035: NAD metabolism
Organism: Staphylococcus aureus M0035
10 reactions and 8 genes.

1. NAD Kinase, EC 2.7.1.23
   ATP + NAD+ => ADP + H+ + NADP+  (cytosol)
   Genes: SWG_RS06455

2. NAD kinase (dTTP), EC 2.7.1.23
   dTTP + NAD+ => dTDP + H+ + NADP+  (cytosol)
   Genes: SWG_RS06455

3. Purine-Nucleoside Phosphorylase, EC 2.4.2.-, 2.4.2.1
   phosphate + N-Ribosylnicotinamide <=> H+ + Nicotinamide + alpha-D-Ribose 1-phosphate  (cytosol)
   Genes: SWG_RS12385 or SWG_RS15785

4. nicotinamidase, EC 3.5.1.19
   H2O + Nicotinamide => Nicotinate + Ammonium  (cytosol)
   Genes: SWG_RS11400

5. NAPRTase, EC 2.4.2.11
   H+ + Nicotinate + 5-Phospho-alpha-D-ribose 1-diphosphate => Nicotinate D-ribonucleotide + Diphosphate  (cytosol)
   Genes: SWG_RS11375

6. Nicotinate-Nucleotide Adenylyltransferase, EC 2.7.7.1, 2.7.7.18
   ATP + H+ + Nicotinate D-ribonucleotide => Deamino-NAD+ + Diphosphate  (cytosol)
   Genes: 1157006.3.1117_4.peg

7. NAD synthase (nh3), EC 6.3.1.5, 6.3.5.1
   ATP + Deamino-NAD+ + Ammonium => AMP + H+ + NAD+ + Diphosphate  (cytosol)
   Genes: 1157006.3.1432.peg

8. Nicotinate-nucleotide dimethylbenzimidazole phosphoribosyltransferase, EC 2.4.2.21
   5,6-Dimethylbenzimidazole + Nicotinate D-ribonucleotide => N1-(5-Phospho-alpha-D-ribosyl)-5,6-dimethylbenzimidazole + H+ + Nicotinate  (cytosol)

9. nucleotide phosphatase, EC 2.4.2.1
   H+ + Nicotinate + alpha-D-Ribose 1-phosphate <=> Nicotinate D-ribonucleoside + phosphate  (cytosol)
   Genes: SWG_RS12385 or SWG_RS15785

10. Nicotinate D-Ribonucleotide Phosphohydrolase, EC 3.1.3.-, 3.1.3.5
   H2O + Nicotinate D-ribonucleotide => Nicotinate D-ribonucleoside + phosphate  (cytosol)
   Genes: SWG_RS15315